161 (emmaatlls/git_repository_emma): Purine and Pyrimidine Biosynthesis
Organism: an organism or community that the file does not name
26 reactions and 32 genes.
The model file names no subsystems; reactions are grouped by the subsystem or pathway that their identifiers have in BiGG, VMH, KEGG or MetaCyc, so a group may be only a fragment of its pathway.

- 5-amino-1-(5-phospho-D-ribosyl)imidazole-4-carboxylate ⇌ 5-phosphoribosyl-5-carboxyaminoimidazole in the cytosol. Phosphoribosylaminoimidazole carboxylase (mutase rxn) (EC 5.4.99.18), encoded by JKJGDJ_03826. Rhea 13193, 13194; KEGG R07405; MetaNetX MNXR95645.
- L-Aspartate + Carbamoyl phosphate → N-Carbamoyl-L-aspartate + H+ + Phosphate in the cytosol. Aspartate carbamoyltransferase (EC 2.1.3.2), encoded by JKJGDJ_02385 and JKJGDJ_02386. Rhea 20013, 20014; KEGG R01397; MetaNetX MNXR96080.
- (S)-Dihydroorotate + H2O ⇌ N-Carbamoyl-L-aspartate + H+ in the cytosol. Dihydroorotase (EC 3.5.2.3), encoded by JKJGDJ_01242 or JKJGDJ_02145. Rhea 24296, 24297; KEGG R01993; MetaNetX MNXR97428.
- ATP + L-Glutamine + H2O + UTP → ADP + CTP + L-Glutamate + 2 H+ + Phosphate in the cytosol. CTP synthase (glutamine) (EC 6.3.4.2), encoded by JKJGDJ_01298. Rhea 26426, 26427; KEGG R00573; MetaNetX MNXR96945.
- (S)-Dihydroorotate + Ubiquinone-8 → Orotate + Ubiquinol-8 in the cytosol. Dihydoorotic acid dehydrogenase (quinone8), encoded by JKJGDJ_00996. Rhea 28687, 28688; MetaNetX MNXR97418.
- Orotidine 5'-phosphate + Diphosphate ⇌ Orotate + 5-Phospho-alpha-D-ribose 1-diphosphate in the cytosol. Orotate phosphoribosyltransferase (EC 2.4.2.10), encoded by JKJGDJ_03406. Rhea 10380, 10381; KEGG R01870; MetaNetX MNXR102231.
- L-Glutamine + H2O + 5-Phospho-alpha-D-ribose 1-diphosphate → L-Glutamate + Diphosphate + 5-Phospho-beta-D-ribosylamine in the cytosol. Glutamine phosphoribosyldiphosphate amidotransferase (EC 2.4.2.14), encoded by JKJGDJ_00838. Rhea 14905, 14906; KEGG R01072; MetaNetX MNXR100287.
- ATP + Glycine + 5-Phospho-beta-D-ribosylamine ⇌ ADP + N1-(5-Phospho-D-ribosyl)glycinamide + H+ + Phosphate in the cytosol. Phosphoribosylglycinamide synthase (EC 6.3.4.13), encoded by JKJGDJ_01783 or JKJGDJ_05103. KEGG R04144; MetaNetX MNXR103139.
- 10-Formyltetrahydrofolate + N1-(5-Phospho-D-ribosyl)glycinamide ⇌ N2-Formyl-N1-(5-phospho-D-ribosyl)glycinamide + H+ + 5,6,7,8-Tetrahydrofolate in the cytosol. Phosphoribosylglycinamide formyltransferase (EC 2.1.2.2), encoded by JKJGDJ_00975 or JKJGDJ_05103. Rhea 15053, 15054; KEGG R04325; MetaNetX MNXR99623.
- ATP + N2-Formyl-N1-(5-phospho-D-ribosyl)glycinamide + L-Glutamine + H2O → ADP + 2-(Formamido)-N1-(5-phospho-D-ribosyl)acetamidine + L-Glutamate + 2 H+ + Phosphate in the cytosol. Phosphoribosylformylglycinamidine synthase (EC 6.3.5.3), encoded by JKJGDJ_01214. Rhea 17129, 17130; MetaNetX MNXR138721.
- ATP + 2-(Formamido)-N1-(5-phospho-D-ribosyl)acetamidine → ADP + 5-amino-1-(5-phospho-D-ribosyl)imidazole + H+ + Phosphate in the cytosol. Phosphoribosylaminoimidazole synthase (EC 6.3.3.1), encoded by JKJGDJ_05103. Rhea 23032, 23033; MetaNetX MNXR138720.
- 5-amino-1-(5-phospho-D-ribosyl)imidazole + ATP + Bicarbonate → 5-phosphoribosyl-5-carboxyaminoimidazole + ADP + H+ + Phosphate in the cytosol. Phosphoribosylaminoimidazole carboxylase (EC 6.3.4.18), encoded by JKJGDJ_03827. Rhea 19317, 19318; MetaNetX MNXR95644.
- 10-Formyltetrahydrofolate + 5-Amino-1-(5-Phospho-D-ribosyl)imidazole-4-carboxamide ⇌ 5-Formamido-1-(5-phospho-D-ribosyl)imidazole-4-carboxamide + 5,6,7,8-Tetrahydrofolate in the cytosol. Phosphoribosylaminoimidazolecarboxamide formyltransferase (EC 2.1.2.3), encoded by JKJGDJ_02100. Rhea 22192, 22193; KEGG R04560; MetaNetX MNXR95639.
- H2O + IMP ⇌ 5-Formamido-1-(5-phospho-D-ribosyl)imidazole-4-carboxamide in the cytosol. IMP cyclohydrolase (EC 2.1.2.3, 3.5.4.10), encoded by JKJGDJ_02100. Rhea 18445, 18446; KEGG R01127; MetaNetX MNXR100783.
- (S)-Dihydroorotate + Menaquinone 8 → Menaquinol 8 + Orotate in the cytosol. Dihydroorotic acid (menaquinone-8), encoded by JKJGDJ_00996. Rhea 29199, 29200; MetaNetX MNXR97421.
- H+ + Orotidine 5'-phosphate → CO2 + UMP in the cytosol. Orotidine-5'-phosphate decarboxylase (EC 4.1.1.23), encoded by JKJGDJ_03563. Rhea 11596, 11597; KEGG R00965; MetaNetX MNXR102190.
- 5-amino-1-(5-phospho-D-ribosyl)imidazole-4-carboxylate + L-Aspartate + ATP → (S)-2-[5-Amino-1-(5-phospho-D-ribosyl)imidazole-4-carboxamido]succinate + ADP + H+ + Phosphate in the cytosol. Phosphoribosylaminoimidazolesuccinocarboxamide synthase (EC 6.3.2.6), encoded by JKJGDJ_02679. Rhea 22628, 22629; KEGG R04591; MetaNetX MNXR108987.
- (S)-2-[5-Amino-1-(5-phospho-D-ribosyl)imidazole-4-carboxamido]succinate ⇌ 5-Amino-1-(5-Phospho-D-ribosyl)imidazole-4-carboxamide + Fumarate in the cytosol. Adenylosuccinate lyase (EC 4.3.2.2), encoded by JKJGDJ_03570. Rhea 23920, 23921; KEGG R04559; MetaNetX MNXR108966.
- N6-(1,2-Dicarboxyethyl)-AMP ⇌ AMP + Fumarate in the cytosol. Adenylsuccinate lyase (EC 4.3.2.2), encoded by JKJGDJ_03570. Rhea 16853, 16854; KEGG R01083; MetaNetX MNXR95493.
- (S)-Dihydroorotate + Fumarate → Orotate + Succinate in the cytosol. Fumarate dependent DHORD (EC 1.3.98.1), encoded by JKJGDJ_00996. Rhea 30059, 30060; KEGG R01867; MetaNetX MNXR97425.
- Alpha-D-Ribose 5-phosphate + Uracil ⇌ H2O + Pseudouridine 5 phosphate in the cytosol. YUMP synthetase, encoded by JKJGDJ_02806 or JKJGDJ_03935 or JKJGDJ_05304 or (JKJGDJ_00846 and JKJGDJ_05304) or (JKJGDJ_01351 and JKJGDJ_02249 and JKJGDJ_04925). MetaNetX MNXR103310.
- L-Aspartate + GTP + IMP → N6-(1,2-Dicarboxyethyl)-AMP + GDP + 2 H+ + Phosphate in the cytosol. Adenylosuccinate synthase (EC 6.3.4.4), encoded by JKJGDJ_04941. Rhea 15753, 15754; KEGG R01135; MetaNetX MNXR95495.
- GMP + 2 H+ + NADPH → IMP + NADP+ + Ammonium in the cytosol. GMP reductase (EC 1.7.1.7), encoded by JKJGDJ_05463. Rhea 17185, 17186; KEGG R01134; MetaNetX MNXR100382.
- H2O + IMP + NAD+ → H+ + NADH + Xanthosine 5'-phosphate in the cytosol. IMP dehydrogenase (EC 1.1.1.205), encoded by JKJGDJ_01671 or JKJGDJ_01753. Rhea 11708, 11709; KEGG R01130; MetaNetX MNXR100830.
- ATP + Ammonium + Xanthosine 5'-phosphate → AMP + GMP + 2 H+ + Diphosphate in the cytosol. GMP synthase (EC 6.3.5.2), encoded by JKJGDJ_01669 or JKJGDJ_05598. Rhea 18301, 18302; KEGG R01230; MetaNetX MNXR100383.
- ATP + L-Glutamine + H2O + Xanthosine 5'-phosphate → AMP + L-Glutamate + GMP + 2 H+ + Diphosphate in the cytosol. GMP synthase (EC 6.3.5.2), encoded by JKJGDJ_01669 or JKJGDJ_05595 or JKJGDJ_05598. Rhea 11680, 11681; KEGG R01231; MetaNetX MNXR100384.